Xenobiotics metabolism in Salmonella enterica subsp enterica serovar Dublin str CT 02021853
Subsystem of AGORA2 Salmonella enterica subsp enterica serovar Dublin str CT 02021853, a genome-scale metabolic model of Salmonella enterica subsp enterica serovar Dublin str CT 02021853, version 2.01. It holds 48 reactions and 40 genes.

reaction | equation | compartment | EC | gene rule | PMID
alcophosphamide:NAD+ oxidoreductase | Aldophosphamide + H+ + NADH <-> Alcophosphamide + NAD+ | cytosol | - | SED_RS23405 or SED_RS08865 or SED_RS07930 or WP_000864924.1 or WP_000152558.1 or WP_000645184.1 | -
2-carboxybenzaldehyde dehydrogenase | H2O + NAD+ + o-Formylbenzoic acid <-> 2 H+ + NADH + Phthalate | cytosol | - | SED_RS18860 or WP_000799940.1 or WP_001289141.1 | -
2-Hydroxy-6-oxo-6-(2-carboxyphenyl)-hexa-2,4-dienoate hydrolase | 2-Hydroxy-6-oxo-6-(2-carboxyphenyl)-hexa-2,4-dienoate + H2O <-> H+ + 2-Oxopent-4-enoate + Phthalate | cytosol | - | SED_RS11670 | -
2-Hydroxy-6-oxo-(2-aminophenyl)-hexa-2,4-dienoate benzoylhydrolase | 2-Hydroxy-6-oxo-(2-aminophenyl)-hexa-2,4-dienoate + H2O <-> anthranilate + H+ + 2-Oxopent-4-enoate | cytosol | - | SED_RS11670 | -
2-Hydroxy-6-oxo-octa-2,4-dienoate acylhydrolase | 2-Hydroxy-6-oxo-octa-2,4-dienoate + H2O <-> H+ + 2-Oxopent-4-enoate + Propionate | cytosol | - | SED_RS11670 | -
2-chloro-2,5-dihydro-5-oxofuran-2-acetate lyase | H+ + 2,3,5-Trichloro-cis,cis-muconate <-> Hydrochloric Acid + 2,5-Dichloro-carboxymethylenebut-2-en-4-olide | cytosol | - | WP_001129708.1 | -
3-Chloro-cis,cis-muconate cycloisomerisation | 3-Chloro-cis,cis-muconate + H+ <-> Hydrochloric Acid + 4-Carboxymethylenebut-2-en-4-olide | cytosol | - | WP_001129708.1 | -
2,5-Dichloro-cis,cis-muconate synthase | Hydrochloric Acid + trans-2-Chlorodienelactone <-> 2,5-Dichloro-cis,cis-muconate + H+ | cytosol | - | WP_001129708.1 | -
Dichloromethane chloride-lyase (chloride-hydrolysing) | Dichloromethane + H2O <-> 2 Hydrochloric Acid + formaldehyde | cytosol | - | SED_RS20840 or WP_000281718.1 or SED_RS17195 | -
formaldehyde:NAD+ oxidoreductase (mycothiol-formylating) | formaldehyde + Mycothiol + NAD+ <-> H+ + NADH + S-Formylmycothiol | cytosol | - | SED_RS18860 or WP_000799940.1 or WP_001289141.1 | -
Cyclohexylamine:oxygen oxidoreductase (deaminating) | Cyclohexylamine + H2O + O2 -> Cyclohexanone + Hydrogen peroxide + Ammonium | cytosol | - | WP_000989179.1 or SED_RS14480 | -
cyclohexane-1,2-dione acylhydrolase (decyclizing) | 6-Oxohexanoate + H+ <-> Cyclohexan-1,2-dione + H2O | cytosol | - | SED_RS12420 | -
Cyanohydrin benzaldehyde-lyase | Cyanohydrin <-> hydrogen cyanide + Ketone | cytosol | - | WP_001186140.1 | -
cis-2-Chloro-4-carboxymethylenebut-2-en-1,4-olide cis-trans-isomerase | cis-2-Chlorodienelactone <-> trans-2-Chlorodienelactone | cytosol | - | SED_RS12415 | -
cis-3-Chloro-2-propene-1-ol:NAD+ oxidoreductase | cis-3-Chloro-2-propene-1-ol + NAD+ <-> cis-3-Chloroallyl aldehyde + H+ + NADH | cytosol | - | SED_RS23405 or SED_RS08865 or SED_RS07930 or WP_000864924.1 or WP_000152558.1 or WP_000645184.1 | -
Cephalosporin-C acetylhdrolase | Cephalosporin C + H2O <-> Acetate + Deacetylcephalosporin C + H+ | cytosol | - | WP_000582017.1 | -
2,2-Dialkylglycine carboxylyase(amino-transferring) | 2,2-Dialkylglycine + 2 H+ + Pyruvate <-> L-alanine + CO2 + Dialkyl ketone | cytosol | - | WP_000780212.1 | -
Malonyl-CoA:3,4-dichloroaniline N-malonyltransferase | 3,4-Dichloroaniline + Malonyl-CoA <-> N-(3,4-Dichlorophenyl)-malonamate + CoA | cytosol | - | SED_RS08785 or WP_000200329.1 | -
5,6-dihydro-5-fluorouracil amidohydrolase | 5,6-Dihydro-5-fluorouracil + H2O <-> alpha-Fluoro-beta-ureidopropionic acid + H+ | cytosol | - | SED_RS13920 | -
5-deoxy-5-fluorocytidine aminohydrolase | 5-Deoxy-5-fluorocytidine + H2O + H+ <-> 5-Deoxy-5-fluorouridine + Ammonium | cytosol | - | SED_RS03190 | -
N-Formimino-L-aspartate iminohydrolase | H2O + N-Formimino-L-aspartate <-> N-Formyl-L-aspartate + Ammonium | cytosol | - | SED_RS03115 | -
ATP:5-fluorodeoxyuridine 5-phosphotransferase | 5-Fluorodeoxyuridine + ATP <-> 5-Fluorodeoxyuridine monophosphate + ADP | cytosol | - | WP_001173663.1 | -
5-fluoromuconolactone lyase (decyclizing) | 2-Fluoro-cis,cis-muconate + H+ <-> 5-Fluoromuconolactone | cytosol | - | WP_001129708.1 | -
ATP:5-fluorouridine 5-phosphotransferase | 5-Fluorouridine + ATP <-> 5-Fluorouridine monophosphate + ADP | cytosol | - | WP_000806786.1 or SED_RS16045 | -
5-fluorouridine monophosphate:diphosphate phospho-alpha-D-ribosyl-transferase | 5-Fluorouracil + H+ + 5-Phospho-alpha-D-ribose 1-diphosphate <-> 5-Fluorouridine monophosphate + Diphosphate | cytosol | - | WP_000334205.1 or SED_RS13305 | -
ATP:guanidinoethyyl-methyl-phosphate phosphotransferase | ATP + Guanidinoethyl methyl phosphate <-> ADP + H+ + N-Phosphoguanidinoethyl methyl phosphate | cytosol | - | SED_RS14045 | -
Trichloroethanol:NAD+ Oxidoreductase | Chloral Hydrate + H+ + NADH -> Trichloroethanol + H2O + NAD+ | cytosol | 1.1.1.1 | SED_RS08865 or SED_RS23405 or WP_000152558.1 or WP_000864924.1 or SED_RS07930 or WP_000645184.1 | -
4-Hydroxymethylsalicylaldehyde: NAD+ Oxidoreductase | 2-Hydroxy-4-hydroxymethyl-benzaldehyde + H2O + NAD+ <-> 4-Hydroxymethylsalicylate + 2 H+ + NADH | cytosol | - | WP_000799940.1 or WP_001289141.1 or SED_RS18860 | -
1-Hydroxy-2-naphthaldehyde: NAD+ Oxidoreductase | 1-Hydroxy-2-naphthaldehyde + H2O + NAD+ <-> 1-Hydroxy-2-naphthoate + 2 H+ + NADH | cytosol | - | WP_001289141.1 or WP_000799940.1 or SED_RS18860 | -
2-hydroxy-6-oxocyclohexane-1-carbonyl-CoA hydrolase (decyclizing) | 6-Oxo-2-hydroxycyclohexane-1-carboxyl-CoA + H2O <-> 3-Hydroxypimelyl-CoA + H+ | cytosol | - | WP_000425491.1 or SED_RS12505 | -
6-oxocyclohex-1-ene-1-carbonyl-CoA hydrolase (decyclizing) | 6-Ketoxycyclohex-1-ene-1-carboxyl-CoA + 2 H2O <-> 3-Hydroxypimelyl-CoA + H+ | cytosol | - | SED_RS11670 | -
4-hydroxy-5-phenyltetrahydro-1,3-oxazin-2-one:NAD+ oxidoreductase | 4-Hydroxy-5-phenyltetrahydro-1,3-oxazin-2-one + NAD+ <-> 5-Phenyl-1,3-oxazinane-2,4-dione + H+ + NADH | cytosol | - | SED_RS08865 or SED_RS23405 or WP_000864924.1 or WP_000152558.1 or SED_RS07930 or WP_000645184.1 | -
3-Isopropylbut-3-enoyl-CoA thioesterase | 3-Isopropylbut-3-enoyl-CoA + H2O <-> 3-Isopropylbut-3-enoic acid + CoA + 2 H+ | cytosol | - | SED_RS12505 or WP_000425491.1 | -
4-Isopropenyl-2-oxy-cyclohexanecarboxyl-CoA Hydrolase | 4-Isopropenyl-2-ketocyclohexane-1-carboxyl-CoA + H2O <-> 3-Isopropenylpimelyl-CoA + H+ | cytosol | - | SED_RS11670 | -
2-Ketocyclohexane-1-carboxyl-CoA Hydrolase | 2-Oxocyclohexane-1-carbonyl-CoA + H2O <-> 2 H+ + Pimeloyl-CoA | cytosol | - | WP_000425491.1 or SED_RS12505 | -
ATP:5-methyldeoxycytidine-5-phosphate phosphotransferase | ATP + Deoxy-5-methylcytidylate <-> 5-Methyldeoxycytidine diphosphate + ADP | cytosol | - | WP_000224567.1 | -
3-Methylsalicylaldehyde: NAD+ Oxidoreductase | H2O + 2-Hydroxy-3-methylbenzaldehyde + NAD+ <-> 3-Methylsalicylate + 2 H+ + NADH | cytosol | - | WP_001289141.1 or WP_000799940.1 or SED_RS18860 | -
1-Naphthaldehyde: NAD+ Oxidoreductase | 1-Naphthaldehyde + H2O + NAD+ <-> alpha-Naphthoic acid + 2 H+ + NADH | cytosol | - | SED_RS18860 or WP_001289141.1 or WP_000799940.1 | -
2-Naphthaldehyde: NAD+ Oxidoreductase | 2-Naphthaldehyde + H2O + NAD+ <-> beta-Naphthoic acid + 2 H+ + NADH | cytosol | - | SED_RS18860 or WP_000799940.1 or WP_001289141.1 | -
6-Oxo-2-hydroxy-7-(4-chlorophenyl)-3,8,8-trichloroocta-2E,4E,7E-trienoate hydrolase | 6-Oxo-2-hydroxy-7-(4-chlorophenyl)-3,8,8-trichloroocta-2E,4E,7E- trienoate + H2O <-> 2-(4-Chlorophenyl)-3,3-dichloropropenoate + H+ + 2-Hydroxy-3-chloropenta-2,4-dienoate | cytosol | - | SED_RS11670 | -
Penicillin hydrolase | H2O + Penicillin <-> H+ + Penicilloic acid | cytosol | - | SED_RS13920 | -
Penicillin G Hydrolase | H2O + Penicillin G -> Benzylpenicilloic acid + H+ | cytosol | - | SED_RS13920 | -
Paraoxon Hydrolase | H2O + Paraoxon <-> 4-nitrophenolate + Diethylphosphoric acid + H+ | cytosol | - | WP_001675137.1 or SED_RS02650 | -
Parathion Hydrolase | H2O + Parathion <-> 4-nitrophenolate + Diethylthiophosphoric acid + H+ | cytosol | - | WP_001675137.1 or SED_RS02650 | -
2-phenyl-1,3-propanediol monocarbamate:NAD+ oxidoreductase | 2-Phenyl-1,3-propanediol monocarbamate + NAD+ <-> 3-Carbamoyl-2-phenylpropionaldehyde + H+ + NADH | cytosol | - | WP_000645184.1 or SED_RS07930 or WP_000152558.1 or WP_000864924.1 or SED_RS23405 or SED_RS08865 | -
trans-3-Chloro-2-propene-1-ol:NAD+ oxidoreductase | NAD+ + trans-3-Chloro-2-propene-1-ol <-> H+ + NADH + trans-3-Chloroallyl aldehyde | cytosol | - | SED_RS08865 or SED_RS23405 or WP_000152558.1 or WP_000864924.1 or SED_RS07930 or WP_000645184.1 | -
6-thioinosine 5-monophosphate:NAD+ oxidoreductase | 6-Thioinosine 5-monophosphate + H2O + NAD+ <-> 6-Thioxanthine 5-monophosphate + H+ + NADH | cytosol | - | WP_000944174.1 | -
ATP:viomycin O-phosphotransferase | ATP + Viomycin <-> ADP + H+ + O-Phosphoviomycin | cytosol | - | SED_RS22230 or WP_000002900.1 | -